One subsystem of Path2Models BMID000000140661, a genome-scale metabolic model of Acinetobacter baumannii (strain SDF): 1 reaction and 2 genes.
The model assigns no subsystems; reactions are grouped by the KEGG pathway of their KEGG reaction, so a group may be only a fragment of its pathway. Arrows are two-way because the pipeline did not curate directions.

- sedoheptulose 7-phosphate(2-) + 1-deoxy-1-imino-D-erythrose 4-phosphate <-> 3-amino-3-deoxy-D-fructose 6-phosphate + D-ribose 5-phosphate in the intracellular. sedoheptulose-7-phosphate:D-glyceraldehyde-3-phosphate glycolaldehydetransferase (EC 2.2.1.-, 2.2.1.1), encoded by ABSDF2119 or MetaCyc_GCL9_3699_MONOMER.

Genes: ABSDF2119, MetaCyc_GCL9_3699_MONOMER

Subsystem: Biosynthesis of ansamycins